One subsystem of PlantCoreMetabolism v2.0.0 (cropsinsilico/tissue-specific-FBA-models), a genome-scale metabolic model of an organism or community that the file does not name: 6 reactions.

1. CDPDIGLYSYN-RXN:phosphatidate cytidylyltransferase, EC 2.7.7.41
   0.21 CTP + 0.34 H+ + 0.79 CTP + L-PHOSPHATIDATE => CDPDIACYLGLYCEROL + 0.45 bPPI + 0.55 PPi  (plastid)

2. PHOSPHAGLYPSYN-RXN:Phosphatidylglycerol phosphate synthase, EC 2.7.8.5
   CDPDIACYLGLYCEROL + GLYCEROL-3P => 0.94 H+ + 0.94 L-1-PHOSPHATIDYL-GLYCEROL-P + CMP  (plastid)

3. PGPPHOSPHA-RXN:Phosphatidylglycerophosphate phosphatase, EC 3.1.3.27
   H2O + L-1-PHOSPHATIDYL-GLYCEROL-P => Pi + L-1-PHOSPHATIDYL-GLYCEROL  (plastid)

4. CDPDIGLYSYN-RXN:phosphatidate cytidylyltransferase, EC 2.7.7.41
   0.79 CTP + 0.34 H+ + 0.21 CTP + L-PHOSPHATIDATE => CDPDIACYLGLYCEROL + 0.45 PPI + 0.55 PPi  (mitochondrion)

5. PHOSPHAGLYPSYN-RXN:Phosphatidylglycerol phosphate synthase, EC 2.7.8.5
   CDPDIACYLGLYCEROL + GLYCEROL-3P => 0.97 H+ + 0.97 L-1-PHOSPHATIDYL-GLYCEROL-P + CMP + 0.03 L-1-PHOSPHATIDYL-GLYCEROL-P  (mitochondrion)

6. PGPPHOSPHA-RXN:Phosphatidylglycerophosphate phosphatase, EC 3.1.3.27
   0.97 L-1-PHOSPHATIDYL-GLYCEROL-P + H2O + 0.03 L-1-PHOSPHATIDYL-GLYCEROL-P => 0.03 H+ + L-1-PHOSPHATIDYL-GLYCEROL + Pi  (mitochondrion)

Subsystem: Phosphatidylglycerolbiosynthesis